Path2Models BMID000000140736: Glycerophospholipid metabolism
Organism: Sphingobium chlorophenolicum L-1
23 reactions and 22 genes.
The model assigns no subsystems; reactions are grouped by the KEGG pathway of their KEGG reaction, so a group may be only a fragment of its pathway. Arrows are two-way because the pipeline did not curate directions.

1. CDP-diacylglycerol:L-serine 3-phosphatidyltransferase, EC 2.7.8.8
   H(+) + CMP + 3-sn-phosphatidyl-L-serine ⇌ a CDP-diacylglycerol + L-serine  (intracellular)
   Genes: Sphch_1340 or MetaCyc_GJJA_1368_MONOMER

2. CTP:phosphatidate cytidyltransferase, EC 2.7.7.41
   H(+) + diphosphate(3-) + a CDP-diacylglycerol ⇌ H(+) + a 1,2-diacylglycerol-3-phosphate + CTP(3-)  (intracellular)
   Genes: Sphch_1333 or MetaCyc_GJJA_1361_MONOMER

3. acyl-CoA:1-acyl-sn-glycerol-3-phosphate 2-O-acyltransferase, EC 2.3.1.51
   a 1,2-diacylglycerol-3-phosphate + CoA ⇌ 1-acyl-sn-glycerol 3-phosphate + acyl-CoA  (intracellular)
   Genes: Sphch_1057 or Sphch_2351

4. acyl-CoA:sn-glycerol-3-phosphate 1-O-acyltransferase, EC 2.3.1.15
   CoA + 1-acyl-sn-glycerol 3-phosphate ⇌ acyl-CoA + sn-glycerol 3-phosphate(2-)  (intracellular)
   Genes: Sphch_0775 or Sphch_2310 or MetaCyc_GJJA_789_MONOMER

5. sn-Glycero-3-phosphoethanolamine glycerophosphohydrolase, EC 3.1.4.2, 3.1.4.46
   H2O + sn-glycero-3-phosphoethanolamine zwitterion ⇌ H(+) + ethanolamine + sn-glycerol 3-phosphate(2-)  (intracellular)
   Genes: Sphch_2305

6. L-1-phosphatidylethanolamine:L-serine phosphatidyltransferase, EC 2.7.8.29
   ethanolamine + 3-sn-phosphatidyl-L-serine ⇌ sn-glycero-3-phosphoethanolamine zwitterion + L-serine  (intracellular)
   Genes: Sphch_1341

7. 1-Acyl-sn-glycero-3-phosphoethanolamine aldehydohydrolase, EC 3.1.1.5
   H2O + 1-acyl-sn-glycero-3-phosphoethanolamine ⇌ H(+) + sn-glycero-3-phosphoethanolamine zwitterion + fatty acid anion  (intracellular)
   Genes: Sphch_1364

8. L-2-Lysophosphatidylethanolamine aldehydohydrolase, EC 3.1.1.5
   H2O + 2-acyl-sn-glycero-3-phosphoethanolamine ⇌ sn-glycero-3-phosphoethanolamine zwitterion + fatty acid anion  (intracellular)
   Genes: Sphch_1364

9. R02744, EC 3.1.1.5
   H2O + 2-acylglycerophosphocholine ⇌ H(+) + L-alpha-glycerophosphocholine + fatty acid anion  (intracellular)
   Genes: Sphch_1364

10. 1-Acyl-sn-glycero-3-phosphocholine acylhydrolase, EC 3.1.1.4, 3.1.1.5
   H2O + 1-acylglycerophosphocholine ⇌ L-alpha-glycerophosphocholine + fatty acid anion  (intracellular)
   Genes: Sphch_1364

11. sn-Glycero-3-phosphocholine glycerophosphohydrolase, EC 3.1.4.2, 3.1.4.46
   H2O + L-alpha-glycerophosphocholine ⇌ H(+) + sn-glycerol 3-phosphate(2-) + choline  (intracellular)
   Genes: Sphch_2305

12. Phosphatidylcholine phosphatidohydrolase, EC 3.1.4.4
   H(+) + a 1,2-diacylglycerol-3-phosphate + choline ⇌ a 1,2-diacyl-sn-glycero-3-phosphocholine + H2O  (intracellular)
   Genes: MetaCyc_GJJA_2113_MONOMER or MetaCyc_GJJA_2529_MONOMER

13. S-Adenosyl-L-methionine:phosphatidyl-N-dimethylethanolamine N-methyltransferase, EC 2.1.1.16, 2.1.1.71
   H(+) + a 1,2-diacyl-sn-glycero-3-phosphocholine + S-adenosyl-L-homocysteine ⇌ S-adenosyl-L-methionine + phosphatidyl-N,N-dimethylethanolamine  (intracellular)
   Genes: MetaCyc_GJJA_1090_MONOMER

14. S-Adenosyl-L-methionine:phosphatidyl-N-methylethanolamine N-methyltransferase, EC 2.1.1.16, 2.1.1.71
   H(+) + S-adenosyl-L-homocysteine + phosphatidyl-N,N-dimethylethanolamine ⇌ S-adenosyl-L-methionine + phosphatidyl-N-methylethanolamine  (intracellular)
   Genes: MetaCyc_GJJA_1090_MONOMER

15. S-Adenosyl-L-methionine:phosphatidylethanolamine N-methyltransferase, EC 2.1.1.17
   H(+) + S-adenosyl-L-homocysteine + phosphatidyl-N-methylethanolamine ⇌ S-adenosyl-L-methionine + sn-glycero-3-phosphoethanolamine zwitterion  (intracellular)
   Genes: MetaCyc_GJJA_1090_MONOMER

16. Phsophatidyl-L-serine carboxy-lyase, EC 4.1.1.65
   H(+) + 3-sn-phosphatidyl-L-serine ⇌ CO(2) + sn-glycero-3-phosphoethanolamine zwitterion  (intracellular)
   Genes: Sphch_1341 or MetaCyc_GJJA_1369_MONOMER

17. sn-Glycerol-3-phosphate:NAD+ 2-oxidoreductase, EC 1.1.1.261, 1.1.1.8, 1.1.1.94
   H(+) + NADH(2-) + glycerone phosphate ⇌ sn-glycerol 3-phosphate(2-) + NAD(+)  (intracellular)
   Genes: Sphch_2325

18. sn-Glycerol-3-phosphate:NADP+ 2-oxidoreductase, EC 1.1.1.261, 1.1.1.94
   H(+) + NADPH + glycerone phosphate ⇌ NADP(+) + sn-glycerol 3-phosphate(2-)  (intracellular)
   Genes: Sphch_2325 or MetaCyc_GJJA_2373_MONOMER

19. sn-Glycerol-3-phosphate:(acceptor) 2-oxidoreductase, EC 1.1.5.3, 1.1.99.5
   H(+) + sn-glycerol 3-phosphate(2-) + FAD ⇌ H(+) + FADH2 + glycerone phosphate  (intracellular)
   Genes: Sphch_2877

20. CDP-diacylglycerol:sn-glycerol-3-phosphate 3-phosphatidyltransferase, EC 2.7.8.5
   H(+) + CMP + 3-(3-sn-phosphatidyl)-sn-glycerol 1-phosphate ⇌ a CDP-diacylglycerol + sn-glycerol 3-phosphate(2-)  (intracellular)
   Genes: Sphch_1116 or MetaCyc_GJJA_1138_MONOMER

21. CDP-diacylglycerol:phosphatidylglycerol 3-phosphatidyltransferase, EC 2.7.8.-, 2.7.8.5
   H(+) + CMP + a cardiolipin ⇌ a CDP-diacylglycerol + sn-glycerol 3-phosphate(2-)  (intracellular)
   Genes: Sphch_2479

22. R07390, EC 2.7.8.-
   alditol + a cardiolipin ⇌ 2 sn-glycerol 3-phosphate(2-)  (intracellular)
   Genes: Sphch_2479

23. Phosphatidylglycerophosphate phosphohydrolase, EC 3.1.3.27
   H2O + 3-(3-sn-phosphatidyl)-sn-glycerol 1-phosphate ⇌ sn-glycerol 3-phosphate(2-) + phosphate  (intracellular)